Pentose phosphate pathway in Lactobacillus fermentum ATCC 14931
Subsystem of AGORA 1.03 Lactobacillus fermentum ATCC 14931, a genome-scale metabolic model of Lactobacillus fermentum ATCC 14931. It holds 17 reactions and 19 genes.

1. Deoxyribokinase (DRBK), EC 2.7.1.15
   ATP + 2-deoxy-D-ribose => 2-deoxy-D-ribose 5-phosphate(2-) + ADP + H+  (cytosol)
   Genes: (525325.3.peg.178 and 525325.3.peg.182) or 525325.3.peg.231

2. 2-Deoxy-D-ribose-5-phosphate acetaldehyde-lyase (DRPAr)
   2-deoxy-D-ribose 5-phosphate(2-) <=> acetaldehyde + Glyceraldehyde 3-phosphate  (cytosol)
   Genes: 525325.3.peg.180

3. Transaldolase (TALA), EC 2.2.1.2
   Glyceraldehyde 3-phosphate + Sedoheptulose 7-phosphate <=> D-Erythrose 4-phosphate + D-Fructose 6-phosphate  (cytosol)
   Genes: 525325.3.peg.196

4. Transketolase (TKT2), EC 2.2.1.1
   D-Erythrose 4-phosphate + D-xylulose 5-phosphate(2-) <=> D-Fructose 6-phosphate + Glyceraldehyde 3-phosphate  (cytosol)
   Genes: 525325.3.peg.194 or 525325.3.peg.197

5. Transketolase (TKT1), EC 2.2.1.1
   alpha-D-Ribose 5-phosphate + D-xylulose 5-phosphate(2-) <=> Glyceraldehyde 3-phosphate + Sedoheptulose 7-phosphate  (cytosol)
   Genes: 525325.3.peg.194 or 525325.3.peg.197

6. beta-D-Glucose-6-phosphateNADP+ 1-oxoreductase (G6PBDH), EC 1.1.1.363, 1.1.1.49
   beta-D-glucose 6-phosphate + NADP+ <=> 6-phospho-D-glucono-1,5-lactone + H+ + NADPH  (cytosol)
   Genes: 525325.3.peg.12

7. Glucose 6-Phosphate Dehydrogenase (G6PDH2r), EC 1.1.1.363, 1.1.1.49
   D-Glucose 6-phosphate + NADP+ <=> 6-phospho-D-glucono-1,5-lactone + H+ + NADPH  (cytosol)
   Genes: 525325.3.peg.12

8. 6-Phosphogluconolactonase (PGL), EC 3.1.1.31
   6-phospho-D-glucono-1,5-lactone + H2O => 6-Phospho-D-gluconate + H+  (cytosol)
   Genes: 525325.3.peg.411 or 525325.3.peg.45

9. Phosphogluconate Dehydrogenase (GND), EC 1.1.1.351, 1.1.1.44
   6-Phospho-D-gluconate + NADP+ => CO2 + NADPH + D-ribulose 5-phosphate(2-)  (cytosol)
   Genes: 525325.3.peg.11

10. Ribulose 5-Phosphate 3-Epimerase (RPE), EC 5.1.3.1
   D-ribulose 5-phosphate(2-) <=> D-xylulose 5-phosphate(2-)  (cytosol)
   Genes: 525325.3.peg.1454

11. D-Xylulose 5-phosphate D-glyceraldehyde-3-phosphate-lyase (XU5PG3PL)
   phosphate + D-xylulose 5-phosphate(2-) => Acetyl phosphate + Glyceraldehyde 3-phosphate + H2O  (cytosol)
   Genes: 525325.3.peg.27

12. Ribose-5-Phosphate Isomerase (RPI), EC 5.3.1.6
   alpha-D-Ribose 5-phosphate <=> D-ribulose 5-phosphate(2-)  (cytosol)
   Genes: 525325.3.peg.1663 or 525325.3.peg.195

13. gluconokinase (GNK), EC 2.7.1.12
   ATP + D-gluconate => 6-Phospho-D-gluconate + ADP + H+  (cytosol)
   Genes: 525325.3.peg.1303

14. beta-D-Glucose:NAD+ 1-oxoreductase (GNOX)
   beta D-glucose + NAD+ <=> Gluconolactone + H+ + NADH  (cytosol)
   Genes: 525325.3.peg.441

15. beta-D-Glucose:NADP+ 1-oxoreductase (GNOXy)
   beta D-glucose + NADP+ <=> Gluconolactone + H+ + NADPH  (cytosol)
   Genes: 525325.3.peg.441

16. Ribokinase (RBK), EC 2.7.1.15
   ATP + D-ribose => ADP + H+ + alpha-D-Ribose 5-phosphate  (cytosol)
   Genes: (525325.3.peg.178 and 525325.3.peg.182) or 525325.3.peg.231

17. Phosphoribosylpyrophosphate Synthetase (PRPPS), EC 2.7.6.1
   ATP + alpha-D-Ribose 5-phosphate <=> AMP + H+ + 5-Phospho-alpha-D-ribose 1-diphosphate  (cytosol)
   Genes: 525325.3.peg.1527 or 525325.3.peg.380